Vibrio vulnificus YJ016 (ModelSEED/ProjectNotebooks): D-Glutamine and D-glutamate metabolism
Organism: Vibrio vulnificus YJ016
3 reactions and 3 genes.
The model file names no subsystems; reactions are grouped by the subsystem or pathway that their identifiers have in BiGG, VMH, KEGG or MetaCyc, so a group may be only a fragment of its pathway.

1. L-Glutamate racemase, EC 5.1.1.3
   L-Glutamate <-> D-Glutamate  (cytosol)
   Genes: peg_237

2. UDP-N-acetylmuramoyl-L-alanine:D-glutamate ligase(ADP-forming), EC 6.3.2.9
   UDP-N-acetylmuramoyl-L-alanine + D-Glutamate + ATP -> UDP-N-acetylmuramoyl-L-alanyl-D-glutamate + H+ + Phosphate + ADP  (cytosol)
   Genes: peg_680

3. UDP-N-acetylmuramate:L-alanine ligase (ADP-forming), EC 6.3.2.8
   UDP-MurNAc + L-Alanine + ATP -> H+ + UDP-N-acetylmuramoyl-L-alanine + Phosphate + ADP  (cytosol)
   Genes: peg_683